One subsystem of C_acetobutylicum (DriesClose/Validation-PaRMMoSaHN), a genome-scale metabolic model of an organism or community that the file does not name: 3 reactions and 6 genes.

- L-Serine → Pyruvate + NH3 in the cytosol. L-serine ammonia-lyase (EC 4.3.1.17, 4.2.1.13), encoded by BCPNCO_03605 and BCPNCO_03610.
- Phosphate + Propionyl-CoA ⇌ CoA + Propionyl phosphate in the cytosol. propanoyl-CoA:phosphate propanoyltransferase (EC 2.3.1.222), encoded by BCPNCO_08995.
- H+ + ATP + Isobutyrate ⇌ ADP + 2-Methylpropionyl phosphate in the cytosol. ATP:branched-chain-fatty-acid 1-phosphotransferase (EC 2.7.2.7, 2.7.2.1, 2.7.2.15, 2.7.2.14), encoded by BCPNCO_08585 or BCPNCO_09000 or BCPNCO_15700.

Genes: BCPNCO_03605, BCPNCO_03610, BCPNCO_08995, BCPNCO_08585, BCPNCO_09000, BCPNCO_15700

Subsystem: L-threonine degradation I